Pathway: Biosynthesis of secondary metabolites - Wolbachia endosymbiont of Cimex lectularius
KEGG pathway wcl01110
Organism: Wolbachia endosymbiont of Cimex lectularius (Prokaryotes > Bacteria > Alphaproteobacteria > Wolbachia)
Genes are placed on KEGG's reference pathway by orthology. The organism may not use every step.
Class: Pathway map

## Riboflavin biosynthesis, plants and bacteria, GTP => riboflavin/FMN/FAD (module M00125, partly present)
1. GTP <=> 2,5-Diamino-6-(5-phospho-D-ribosylamino)pyrimidin-4(3H)-one. GTP + 4 H2O <=> Formate + 2,5-Diamino-6-(5-phospho-D-ribosylamino)pyrimidin-4(3H)-one + 2 Orthophosphate (R00425, EC 3.5.4.25). Catalysed by GTP cyclohydrolase II: ribA (WCLE_00040).
2. 2,5-Diamino-6-(5-phospho-D-ribosylamino)pyrimidin-4(3H)-one <=> 5-Amino-6-(5'-phosphoribosylamino)uracil. 2,5-Diamino-6-(5-phospho-D-ribosylamino)pyrimidin-4(3H)-one + H2O <=> 5-Amino-6-(5'-phosphoribosylamino)uracil + Ammonia (R03459, EC 3.5.4.26). Catalysed by diaminohydroxyphosphoribosylaminopyrimidine deaminase / 5-amino-6-(5-phosphoribosylamino)uracil reductase: ribD (WCLE_007190).
3. 5-Amino-6-(5'-phosphoribosylamino)uracil <=> 5-Amino-6-(5'-phospho-D-ribitylamino)uracil. 5-Amino-6-(5'-phospho-D-ribitylamino)uracil + NADP+ <=> 5-Amino-6-(5'-phosphoribosylamino)uracil + NADPH + H+ (R03458, EC 1.1.1.193). Catalysed by diaminohydroxyphosphoribosylaminopyrimidine deaminase / 5-amino-6-(5-phosphoribosylamino)uracil reductase: ribD.
4. 5-Amino-6-(5'-phospho-D-ribitylamino)uracil <=> 5-Amino-6-(1-D-ribitylamino)uracil. Reaction R07280. No gene is listed for this step.
5. New starting compound: D-Ribulose 5-phosphate <=> L-3,4-Dihydroxybutan-2-one 4-phosphate. D-Ribulose 5-phosphate <=> L-3,4-Dihydroxybutan-2-one 4-phosphate + Formate (R07281, EC 4.1.99.12). Catalysed by 3,4-dihydroxy 2-butanone 4-phosphate synthase: ribB (WCLE_004700).
6. 5-Amino-6-(1-D-ribitylamino)uracil + L-3,4-Dihydroxybutan-2-one 4-phosphate <=> 6,7-Dimethyl-8-(D-ribityl)lumazine. 5-Amino-6-(1-D-ribitylamino)uracil + L-3,4-Dihydroxybutan-2-one 4-phosphate <=> 6,7-Dimethyl-8-(D-ribityl)lumazine + 2 H2O + Orthophosphate (R04457, EC 2.5.1.78). Catalysed by 6,7-dimethyl-8-ribityllumazine synthase: ribH (WCLE_008000).
7. 6,7-Dimethyl-8-(D-ribityl)lumazine <=> Riboflavin. 2 6,7-Dimethyl-8-(D-ribityl)lumazine <=> Riboflavin + 5-Amino-6-(1-D-ribitylamino)uracil (R00066, EC 2.5.1.9). Catalysed by riboflavin synthase: ribE (WCLE_009730).
8. Riboflavin <=> FMN. ATP + Riboflavin <=> ADP + FMN (R00549, EC 2.7.1.26). Catalysed by riboflavin kinase / FMN adenylyltransferase: ribF (WCLE_011890).
9. FMN <=> FAD. ATP + FMN <=> Diphosphate + FAD (R00161, EC 2.7.7.2). Catalysed by riboflavin kinase / FMN adenylyltransferase: ribF.

## Ubiquinone biosynthesis, prokaryotes, chorismate (+ polyprenyl-PP) => ubiquinol (module M00117, partly present)
1. Chorismate <=> 4-Hydroxybenzoate. Reaction R01302. No gene is listed for this step.
2. 4-Hydroxybenzoate + all-trans-Polyprenyl diphosphate <=> 4-Hydroxy-3-polyprenylbenzoate. all-trans-Polyprenyl diphosphate + 4-Hydroxybenzoate <=> 4-Hydroxy-3-polyprenylbenzoate + Diphosphate (R05000, EC 2.5.1.39). Catalysed by 4-hydroxybenzoate polyprenyltransferase: ubiA (WCLE_008880).
3. 4-Hydroxy-3-polyprenylbenzoate <=> 2-Polyprenylphenol. 2-Polyprenylphenol + CO2 <=> 4-Hydroxy-3-polyprenylbenzoate (R04985, EC 4.1.1.98). Catalysed by 4-hydroxy-3-polyprenylbenzoate decarboxylase: ubiD (WCLE_007920); flavin prenyltransferase: ubiX (WCLE_004290).
4. 2-Polyprenylphenol <=> 2-Polyprenyl-6-hydroxyphenol. Reaction R08768. No gene is listed for this step.
5. 2-Polyprenyl-6-hydroxyphenol <=> 2-Polyprenyl-6-methoxyphenol. 2-Polyprenyl-6-hydroxyphenol + S-Adenosyl-L-methionine <=> 2-Polyprenyl-6-methoxyphenol + S-Adenosyl-L-homocysteine (R08769, EC 2.1.1.222). Catalysed by 2-polyprenyl-6-hydroxyphenyl methylase / 3-demethylubiquinone-9 3-methyltransferase: ubiG (WCLE_003390).
6. 2-Polyprenyl-6-methoxyphenol <=> 2-Methoxy-6-all-trans-polyprenyl-1,4-benzoquinol. 2-Polyprenyl-6-methoxyphenol + Oxygen <=> 2-Methoxy-6-all-trans-polyprenyl-1,4-benzoquinol + H2O (R12658, EC 1.14.13.-). Catalysed by 2-octaprenyl-6-methoxyphenol hydroxylase: ubiH (WCLE_003020).
7. 2-Methoxy-6-all-trans-polyprenyl-1,4-benzoquinol <=> 5-Methoxy-2-methyl-3-(all-trans-polyprenyl)benzene-1,4-diol. S-Adenosyl-L-methionine + 2-Methoxy-6-all-trans-polyprenyl-1,4-benzoquinol <=> S-Adenosyl-L-homocysteine + 5-Methoxy-2-methyl-3-(all-trans-polyprenyl)benzene-1,4-diol (R09737, EC 2.1.1.201). Catalysed by demethylmenaquinone methyltransferase / 2-methoxy-6-polyprenyl-1,4-benzoquinol methylase: ubiE (WCLE_007110).
8. 5-Methoxy-2-methyl-3-(all-trans-polyprenyl)benzene-1,4-diol <=> 3-Demethylubiquinol. 5-Methoxy-2-methyl-3-(all-trans-polyprenyl)benzene-1,4-diol + Reduced acceptor + Oxygen <=> 3-Demethylubiquinol + Acceptor + H2O (R12067, EC 1.14.99.60). Catalysed by 3-demethoxyubiquinol 3-hydroxylase: coq7 (WCLE_011050).
9. 3-Demethylubiquinol <=> Ubiquinol. S-Adenosyl-L-methionine + 3-Demethylubiquinol <=> S-Adenosyl-L-homocysteine + Ubiquinol (R12657, EC 2.1.1.64). Catalysed by 2-polyprenyl-6-hydroxyphenyl methylase / 3-demethylubiquinone-9 3-methyltransferase: ubiG.

## Heme biosynthesis, plants and bacteria, glutamate => heme (module M00121, partly present)
1. L-Glutamate <=> L-Glutamyl-tRNA(Glu). tRNA(Glu) + L-Glutamate + ATP <=> L-Glutamyl-tRNA(Glu) + Diphosphate + AMP (R05578, EC 6.1.1.17). Catalysed by glutamyl-tRNA synthetase: gltX (WCLE_005640), gltX (WCLE_006680).
2. L-Glutamyl-tRNA(Glu) <=> (S)-4-Amino-5-oxopentanoate. Reaction R04109. No gene is listed for this step.
3. (S)-4-Amino-5-oxopentanoate <=> 5-Aminolevulinate. Reaction R02272. No gene is listed for this step.
4. 5-Aminolevulinate <=> Porphobilinogen. 2 5-Aminolevulinate <=> Porphobilinogen + 2 H2O (R00036, EC 4.2.1.24). Catalysed by porphobilinogen synthase: hemB (WCLE_001730).
5. Porphobilinogen <=> Hydroxymethylbilane. 4 Porphobilinogen + H2O <=> Hydroxymethylbilane + 4 Ammonia (R00084, EC 2.5.1.61). Catalysed by hydroxymethylbilane synthase: hemC (WCLE_001910).
6. Hydroxymethylbilane <=> Uroporphyrinogen III. Hydroxymethylbilane <=> Uroporphyrinogen III + H2O (R03165, EC 4.2.1.75). Catalysed by uroporphyrinogen-III synthase: hemD (WCLE_010450).
7. Uroporphyrinogen III <=> Coproporphyrinogen III. Uroporphyrinogen III <=> Coproporphyrinogen III + 4 CO2 (R03197, EC 4.1.1.37). Catalysed by uroporphyrinogen decarboxylase: hemE (WCLE_006530).
8. Coproporphyrinogen III <=> Protoporphyrinogen IX. Coproporphyrinogen III + Oxygen <=> Protoporphyrinogen IX + 2 CO2 + 2 H2O (R03220, EC 1.3.3.3). Catalysed by coproporphyrinogen III oxidase: hemF (WCLE_00140).
9. Protoporphyrinogen IX => Protoporphyrin. Reaction R03222 or R09489 or R12605. No gene is listed for this step.
10. Protoporphyrin <=> Heme. Protoporphyrin + Fe2+ <=> Heme + 2 H+ (R00310, EC 4.98.1.1). Catalysed by protoporphyrin/coproporphyrin ferrochelatase: hemH (WCLE_00940).

## C5 isoprenoid biosynthesis, non-mevalonate pathway (module M00096, partly present)
1. D-Glyceraldehyde 3-phosphate + Pyruvate <=> 1-Deoxy-D-xylulose 5-phosphate. Reaction R05636. No gene is listed for this step.
2. 1-Deoxy-D-xylulose 5-phosphate <=> 2-C-Methyl-D-erythritol 4-phosphate. 2-C-Methyl-D-erythritol 4-phosphate + NADP+ <=> 1-Deoxy-D-xylulose 5-phosphate + NADPH + H+ (R05688, EC 1.1.1.267). Catalysed by 1-deoxy-D-xylulose-5-phosphate reductoisomerase: dxr (WCLE_00810).
3. 2-C-Methyl-D-erythritol 4-phosphate <=> 4-(Cytidine 5'-diphospho)-2-C-methyl-D-erythritol. 2-C-Methyl-D-erythritol 4-phosphate + CTP <=> 4-(Cytidine 5'-diphospho)-2-C-methyl-D-erythritol + Diphosphate (R05633, EC 2.7.7.60). Catalysed by 2-C-methyl-D-erythritol 4-phosphate cytidylyltransferase / 2-C-methyl-D-erythritol 2,4-cyclodiphosphate synthase: ispDF (WCLE_010780).
4. 4-(Cytidine 5'-diphospho)-2-C-methyl-D-erythritol <=> 2-Phospho-4-(cytidine 5'-diphospho)-2-C-methyl-D-erythritol. 4-(Cytidine 5'-diphospho)-2-C-methyl-D-erythritol + ATP <=> 2-Phospho-4-(cytidine 5'-diphospho)-2-C-methyl-D-erythritol + ADP (R05634, EC 2.7.1.148). Catalysed by 4-diphosphocytidyl-2-C-methyl-D-erythritol kinase: ispE (WCLE_001480).
5. 2-Phospho-4-(cytidine 5'-diphospho)-2-C-methyl-D-erythritol <=> 2-C-Methyl-D-erythritol 2,4-cyclodiphosphate. 2-Phospho-4-(cytidine 5'-diphospho)-2-C-methyl-D-erythritol <=> 2-C-Methyl-D-erythritol 2,4-cyclodiphosphate + CMP (R05637, EC 4.6.1.12). Catalysed by 2-C-methyl-D-erythritol 4-phosphate cytidylyltransferase / 2-C-methyl-D-erythritol 2,4-cyclodiphosphate synthase: ispDF.
6. 2-C-Methyl-D-erythritol 2,4-cyclodiphosphate <=> 1-Hydroxy-2-methyl-2-butenyl 4-diphosphate. 2-C-Methyl-D-erythritol 2,4-cyclodiphosphate + 2 Reduced ferredoxin <=> 1-Hydroxy-2-methyl-2-butenyl 4-diphosphate + H2O + 2 Oxidized ferredoxin (R08689, EC 1.17.7.1). Catalysed by (E)-4-hydroxy-3-methylbut-2-enyl-diphosphate synthase: ispG (WCLE_001940). Alternatively: 1-Hydroxy-2-methyl-2-butenyl 4-diphosphate + H2O + Oxidized flavodoxin <=> 2-C-Methyl-D-erythritol 2,4-cyclodiphosphate + Reduced flavodoxin (R10859, EC 1.17.7.3). Catalysed by (E)-4-hydroxy-3-methylbut-2-enyl-diphosphate synthase: ispG.
7. 1-Hydroxy-2-methyl-2-butenyl 4-diphosphate <=> Isopentenyl diphosphate. 1-Hydroxy-2-methyl-2-butenyl 4-diphosphate + 2 Reduced ferredoxin + 2 H+ <=> Isopentenyl diphosphate + 2 Oxidized ferredoxin + H2O (R05884, EC 1.17.7.4). Catalysed by 4-hydroxy-3-methylbut-2-en-1-yl diphosphate reductase: ispH (WCLE_010100).
8. Isopentenyl diphosphate <=> Dimethylallyl diphosphate. Reaction R01123. No gene is listed for this step.

## Lysine biosynthesis, DAP aminotransferase pathway, aspartate => lysine (module M00527, partly present)
1. L-Aspartate <=> 4-Phospho-L-aspartate. ATP + L-Aspartate <=> ADP + 4-Phospho-L-aspartate (R00480, EC 2.7.2.4). Catalysed by aspartate kinase: lysC (WCLE_00310).
2. 4-Phospho-L-aspartate <=> L-Aspartate 4-semialdehyde. L-Aspartate 4-semialdehyde + Orthophosphate + NADP+ <=> 4-Phospho-L-aspartate + NADPH + H+ (R02291, EC 1.2.1.11). Catalysed by aspartate-semialdehyde dehydrogenase: asd (WCLE_010300).
3. L-Aspartate 4-semialdehyde <=> (2S,4S)-4-Hydroxy-2,3,4,5-tetrahydrodipicolinate. L-Aspartate 4-semialdehyde + Pyruvate <=> (2S,4S)-4-Hydroxy-2,3,4,5-tetrahydrodipicolinate + H2O (R10147, EC 4.3.3.7). Catalysed by 4-hydroxy-tetrahydrodipicolinate synthase: dapA (WCLE_010620).
4. (2S,4S)-4-Hydroxy-2,3,4,5-tetrahydrodipicolinate <=> 2,3,4,5-Tetrahydrodipicolinate. 2,3,4,5-Tetrahydrodipicolinate + NAD+ + H2O <=> (2S,4S)-4-Hydroxy-2,3,4,5-tetrahydrodipicolinate + NADH + H+ (R04198, EC 1.17.1.8). Catalysed by 4-hydroxy-tetrahydrodipicolinate reductase: dapB (WCLE_00790). Alternatively: 2,3,4,5-Tetrahydrodipicolinate + NADP+ + H2O <=> (2S,4S)-4-Hydroxy-2,3,4,5-tetrahydrodipicolinate + NADPH + H+ (R04199, EC 1.17.1.8). Catalysed by 4-hydroxy-tetrahydrodipicolinate reductase: dapB.
5. 2,3,4,5-Tetrahydrodipicolinate <=> LL-2,6-Diaminoheptanedioate. Reaction R07613. No gene is listed for this step.
6. LL-2,6-Diaminoheptanedioate <=> meso-2,6-Diaminoheptanedioate (R02735, EC 5.1.1.7). Catalysed by diaminopimelate epimerase: dapF (WCLE_005110).
7. meso-2,6-Diaminoheptanedioate <=> L-Lysine. Reaction R00451. No gene is listed for this step.

## Glyoxylate cycle (module M00012, partly present)
1. Acetyl-CoA + Oxaloacetate <=> Citrate. Citrate + CoA <=> Acetyl-CoA + H2O + Oxaloacetate (R00351, EC 2.3.3.1). Catalysed by citrate synthase: gltA (WCLE_00370).
2. Citrate <=> cis-Aconitate. Citrate <=> cis-Aconitate + H2O (R01325, EC 4.2.1.3). Catalysed by aconitate hydratase: acnA (WCLE_00150).
3. cis-Aconitate <=> Isocitrate. Isocitrate <=> cis-Aconitate + H2O (R01900, EC 4.2.1.3). Catalysed by aconitate hydratase: acnA.
4. Isocitrate <=> Glyoxylate. Reaction R00479. No gene is listed for this step.
5. Acetyl-CoA + Glyoxylate => (S)-Malate. Reaction R00472 or R00473 then R10612. No gene is listed for this step.
6. (S)-Malate <=> Oxaloacetate. (S)-Malate + NAD+ <=> Oxaloacetate + NADH + H+ (R00342, EC 1.1.1.37). Catalysed by malate dehydrogenase: mdh (WCLE_005380).

## C10-C20 isoprenoid biosynthesis, bacteria (module M00364, partly present)
1. Dimethylallyl diphosphate + Isopentenyl diphosphate <=> Geranyl diphosphate. Dimethylallyl diphosphate + Isopentenyl diphosphate <=> Diphosphate + Geranyl diphosphate (R01658, EC 2.5.1.1). Catalysed by farnesyl diphosphate synthase: ispA (WCLE_009910).
2. Geranyl diphosphate + Isopentenyl diphosphate <=> trans,trans-Farnesyl diphosphate. Geranyl diphosphate + Isopentenyl diphosphate <=> Diphosphate + trans,trans-Farnesyl diphosphate (R02003, EC 2.5.1.10). Catalysed by farnesyl diphosphate synthase: ispA.
3. trans,trans-Farnesyl diphosphate + Isopentenyl diphosphate <=> Geranylgeranyl diphosphate. Reaction R02061. No gene is listed for this step.

## Further reactions
trans-Anhydromevalonate 5-phosphate <=> Isopentenyl phosphate. trans-Anhydromevalonate 5-phosphate <=> Isopentenyl phosphate + CO2 (R12895, EC 4.1.1.126). Catalysed by flavin prenyltransferase: ubiX.
2-Phosphoglycolate <=> Glycolate. 2-Phosphoglycolate + H2O <=> Glycolate + Orthophosphate (R01334, EC 3.1.3.18). Catalysed by phosphoglycolate phosphatase: gph (WCLE_011420).
Glycine <=> L-Serine. 5,10-Methylenetetrahydrofolate + Glycine + H2O <=> Tetrahydrofolate + L-Serine (R00945, EC 2.1.2.1). Catalysed by glycine hydroxymethyltransferase: glyA (WCLE_006380).
Glycine <=> Ammonia. Glycine + Tetrahydrofolate + NAD+ <=> 5,10-Methylenetetrahydrofolate + Ammonia + CO2 + NADH + H+ (R01221, EC 1.4.1.27). Catalysed by dihydrolipoyl dehydrogenase: lpd (WCLE_002730), lpd (WCLE_011520).
Demethylmenaquinol <=> Menaquinol. Demethylmenaquinol + S-Adenosyl-L-methionine <=> Menaquinol + S-Adenosyl-L-homocysteine (R09736, EC 2.1.1.163). Catalysed by demethylmenaquinone methyltransferase / 2-methoxy-6-polyprenyl-1,4-benzoquinol methylase: ubiE.
D-Mannose 6-phosphate <=> D-Mannose 1-phosphate (R01818, EC 5.4.2.8). Catalysed by phosphomannomutase: manB (WCLE_010760).
Glycine <=> 5-Aminolevulinate. Succinyl-CoA + Glycine <=> 5-Aminolevulinate + CoA + CO2 (R00830, EC 2.3.1.37). Catalysed by 5-aminolevulinate synthase: hemA (WCLE_008970).
Anthraniloyl-CoA <=> 2-Methylquinolin-4-ol. Anthraniloyl-CoA + 2 Malonyl-CoA <=> 2-Methylquinolin-4-ol + 3 CO2 + 3 CoA (R12049, EC 2.3.1.-). Catalysed by acyl carrier protein: acpP (WCLE_009900).
Ammonia <=> L-Glutamine. ATP + L-Glutamate + Ammonia <=> ADP + Orthophosphate + L-Glutamine (R00253, EC 6.3.1.2). Catalysed by glutamine synthetase: glnA (WCLE_012560).
L-Glutamine <=> Carbamoyl phosphate. 2 ATP + L-Glutamine + HCO3- + H2O <=> 2 ADP + Orthophosphate + L-Glutamate + Carbamoyl phosphate (R00575, EC 6.3.5.5). Catalysed by carbamoyl-phosphate synthase large subunit: carB (WCLE_003580); carbamoyl-phosphate synthase small subunit: carA (WCLE_009120).
Phenylpyruvate <=> L-Phenylalanine. L-Phenylalanine + 2-Oxoglutarate <=> Phenylpyruvate + L-Glutamate (R00694, EC 2.6.1.1). Catalysed by aspartate aminotransferase: aspB (WCLE_006350).
L-Glutamate + L-Cysteine => gamma-L-Glutamyl-L-cysteine. ATP + L-Glutamate + L-Cysteine <=> ADP + Orthophosphate + gamma-L-Glutamyl-L-cysteine (R00894, EC 6.3.2.2). Catalysed by glutamate---cysteine ligase: gshA (WCLE_00900).
trans,trans-Farnesyl diphosphate <=> di-trans,poly-cis-Undecaprenyl diphosphate. trans,trans-Farnesyl diphosphate + 8 Isopentenyl diphosphate <=> di-trans,poly-cis-Undecaprenyl diphosphate + 8 Diphosphate (R06447, EC 2.5.1.31). Catalysed by undecaprenyl diphosphate synthase: uppS (WCLE_009530).
trans,trans-Farnesyl diphosphate <=> all-trans-Octaprenyl diphosphate. trans,trans-Farnesyl diphosphate + 5 Isopentenyl diphosphate <=> all-trans-Octaprenyl diphosphate + 5 Diphosphate (R09248, EC 2.5.1.90). Catalysed by octaprenyl-diphosphate synthase: ispB (WCLE_012090).
Acyl-carrier protein + Malonyl-CoA <=> Malonyl-[acyl-carrier protein]. Malonyl-CoA + Acyl-carrier protein <=> CoA + Malonyl-[acyl-carrier protein] (R01626, EC 2.3.1.39). Catalysed by [acyl-carrier-protein] S-malonyltransferase: fabD (WCLE_011650).
Malonyl-CoA <=> Dodecanoyl-[acyl-carrier protein]. Malonyl-CoA + Acetyl-CoA <=> Dodecanoyl-[acyl-carrier protein] (R11671). Catalysed by 3-oxoacyl-[acyl-carrier protein] reductase: fabG (WCLE_004670); enoyl-[acyl-carrier protein] reductase I: fabI (WCLE_008830); [acyl-carrier-protein] S-malonyltransferase: fabD.
L-Aspartate <=> Oxaloacetate. L-Aspartate + 2-Oxoglutarate <=> Oxaloacetate + L-Glutamate (R00355, EC 2.6.1.1). Catalysed by aspartate aminotransferase: aspB.
Glycerone phosphate <=> sn-Glycerol 1-phosphate. sn-Glycerol 1-phosphate + NAD+ <=> Glycerone phosphate + NADH + H+ (R05679, EC 1.1.1.261). Catalysed by glycerol-1-phosphate dehydrogenase [NAD(P)+]: egsA (WCLE_001040).
Glycerone phosphate <=> sn-Glycerol 1-phosphate. sn-Glycerol 1-phosphate + NADP+ <=> Glycerone phosphate + NADPH + H+ (R05680, EC 1.1.1.261). Catalysed by glycerol-1-phosphate dehydrogenase [NAD(P)+]: egsA.
Pyruvate <=> Acetyl-CoA. Pyruvate + CoA + NAD+ <=> Acetyl-CoA + CO2 + NADH + H+ (R00209, EC 1.2.1.104). Catalysed by pyruvate dehydrogenase E1 component subunit alpha: pdhA (WCLE_00840); pyruvate dehydrogenase E1 component subunit beta: pdhB (WCLE_002580); dihydrolipoyl dehydrogenase: lpd; pyruvate dehydrogenase E2 component (dihydrolipoyllysine-residue acetyltransferase): pdhC (WCLE_004220).
4-Coumarate <=> 4-Hydroxystyrene. 4-Coumarate <=> 4-Hydroxystyrene + CO2 (R02952, EC 4.1.1.102). Catalysed by flavin prenyltransferase: ubiX.
L-Tyrosine <=> 3-(4-Hydroxyphenyl)pyruvate. L-Tyrosine + 2-Oxoglutarate <=> 3-(4-Hydroxyphenyl)pyruvate + L-Glutamate (R00734, EC 2.6.1.1). Catalysed by aspartate aminotransferase: aspB.
Dimethylallyl diphosphate <=> tRNA containing 6-isopentenyladenosine. Dimethylallyl diphosphate + tRNA adenine <=> Diphosphate + tRNA containing 6-isopentenyladenosine (R01122, EC 2.5.1.75). Catalysed by tRNA dimethylallyltransferase: miaA (WCLE_008220).
Dimethylallyl diphosphate <=> 1-Hydroxy-2-methyl-2-butenyl 4-diphosphate. Dimethylallyl diphosphate + 2 Oxidized ferredoxin + H2O <=> 1-Hydroxy-2-methyl-2-butenyl 4-diphosphate + 2 Reduced ferredoxin + 2 H+ (R08210, EC 1.17.7.4). Catalysed by 4-hydroxy-3-methylbut-2-en-1-yl diphosphate reductase: ispH.
2-Oxoglutarate <=> Succinyl-CoA. 2-Oxoglutarate + CoA + NAD+ <=> Succinyl-CoA + CO2 + NADH + H+ (R08549, EC 1.2.1.105). Catalysed by 2-oxoglutarate dehydrogenase E1 component: sucA (WCLE_007840); dihydrolipoyl dehydrogenase: lpd; 2-oxoglutarate dehydrogenase E2 component (dihydrolipoamide succinyltransferase): sucB (WCLE_010890).
N-Acetyl-L-glutamate <=> N-Acetyl-L-glutamate 5-phosphate. ATP + N-Acetyl-L-glutamate <=> ADP + N-Acetyl-L-glutamate 5-phosphate (R02649, EC 2.7.2.8). Catalysed by acetylglutamate kinase: argB (WCLE_005590).
Uroporphyrinogen I <=> Coproporphyrinogen I. Uroporphyrinogen I <=> Coproporphyrinogen I + 4 CO2 (R04972, EC 4.1.1.37). Catalysed by uroporphyrinogen decarboxylase: hemE.
Heme <=> Heme O. Heme + H2O + trans,trans-Farnesyl diphosphate <=> Heme O + Diphosphate (R07411, EC 2.5.1.141). Catalysed by heme o synthase: cyoE (WCLE_004630).
Heme O <=> Heme A. Heme O + H2O + 2 Acceptor <=> Heme A + 2 Reduced acceptor (R07412, EC 1.17.99.9). Catalysed by heme a synthase: ctaA (WCLE_005670).
3-Phospho-D-glycerate <=> 3-Phospho-D-glyceroyl phosphate. ATP + 3-Phospho-D-glycerate <=> ADP + 3-Phospho-D-glyceroyl phosphate (R01512, EC 2.7.2.3). Catalysed by phosphoglycerate kinase: pgk (WCLE_005530).
L-Cystathionine <=> L-Homocysteine. L-Cystathionine + H2O <=> L-Homocysteine + Ammonia + Pyruvate (R01286, EC 4.4.1.13). Catalysed by cysteine-S-conjugate beta-lyase: metC (WCLE_003110).
2-Phospho-D-glycerate <=> Phosphoenolpyruvate. 2-Phospho-D-glycerate <=> Phosphoenolpyruvate + H2O (R00658, EC 4.2.1.11). Catalysed by enolase 1/2/3: eno (WCLE_011290).
2-Phospho-D-glycerate <=> 3-Phospho-D-glycerate (R01518, EC 5.4.2.12). Catalysed by 2,3-bisphosphoglycerate-independent phosphoglycerate mutase: gpmI (WCLE_011670).
Ammonia <=> L-Glutamine. L-Glutamine + H2O <=> L-Glutamate + Ammonia (R00256, EC 3.5.1.2, 6.3.5.5). Catalysed by carbamoyl-phosphate synthase large subunit: carB; carbamoyl-phosphate synthase small subunit: carA; phosphoribosylformylglycinamidine synthase subunit PurQ / glutaminase: purL (WCLE_006610).
L-Proline <=> (S)-1-Pyrroline-5-carboxylate. L-Proline + Quinone <=> (S)-1-Pyrroline-5-carboxylate + Hydroquinone (R01253, EC 1.5.5.2). Catalysed by RHH-type transcriptional regulator, proline utilization regulon repressor / proline dehydrogenase / delta 1-pyrroline-5-carboxylate dehydrogenase: putA (WCLE_001210).
CDP-diacylglycerol <=> Phosphatidylserine. CDP-diacylglycerol + L-Serine <=> CMP + Phosphatidylserine (R01800, EC 2.7.8.8). Catalysed by CDP-diacylglycerol---serine O-phosphatidyltransferase: pssA (WCLE_006150).
Phosphatidylserine <=> Phosphatidylethanolamine. Phosphatidylserine <=> Phosphatidylethanolamine + CO2 (R02055, EC 4.1.1.65). Catalysed by phosphatidylserine decarboxylase: psd (WCLE_006160).
Phosphatidate <=> CDP-diacylglycerol. CTP + Phosphatidate <=> Diphosphate + CDP-diacylglycerol (R01799, EC 2.7.7.41). Catalysed by phosphatidate cytidylyltransferase: cdsA (WCLE_009520).
Phosphatidate <=> 1-Acyl-sn-glycerol 3-phosphate. Phosphatidate + CoA <=> 1-Acyl-sn-glycerol 3-phosphate + Acyl-CoA (R02241, EC 2.3.1.51). Catalysed by 1-acyl-sn-glycerol-3-phosphate acyltransferase: plsC (WCLE_00350).
ADP <=> ATP. ATP + NDP <=> ADP + Nucleoside triphosphate (R00331, EC 2.7.4.6). Catalysed by nucleoside-diphosphate kinase: ndk (WCLE_00960).
sn-Glycerol 3-phosphate <=> Glycerone phosphate. sn-Glycerol 3-phosphate + NAD+ <=> Glycerone phosphate + NADH + H+ (R00842, EC 1.1.1.94). Catalysed by glycerol-3-phosphate dehydrogenase (NAD(P)+): gpsA (WCLE_00390).
sn-Glycerol 3-phosphate <=> Glycerone phosphate. sn-Glycerol 3-phosphate + NADP+ <=> Glycerone phosphate + NADPH + H+ (R00844, EC 1.1.1.94). Catalysed by glycerol-3-phosphate dehydrogenase (NAD(P)+): gpsA.
sn-Glycerol 3-phosphate <=> 1-Acyl-sn-glycerol 3-phosphate. Acyl phosphate + sn-Glycerol 3-phosphate <=> 1-Acyl-sn-glycerol 3-phosphate + Orthophosphate (R12241, EC 2.3.1.275). Catalysed by acyl phosphate:glycerol-3-phosphate acyltransferase: plsY (WCLE_006130).
D-Ribulose 5-phosphate <=> D-Xylulose 5-phosphate (R01529, EC 5.1.3.1). Catalysed by ribulose-phosphate 3-epimerase: rpe (WCLE_011390).
2-Polyprenyl-6-methoxyphenol <=> 2-Polyprenyl-6-methoxy-1,4-benzoquinone. 2-Polyprenyl-6-methoxyphenol + Oxygen <=> 2-Polyprenyl-6-methoxy-1,4-benzoquinone + H2O (R08773, EC 1.14.13.-). Catalysed by 2-octaprenyl-6-methoxyphenol hydroxylase: ubiH.
2-Polyprenyl-6-methoxy-1,4-benzoquinone <=> 2-Polyprenyl-3-methyl-6-methoxy-1,4-benzoquinone. 2-Polyprenyl-6-methoxy-1,4-benzoquinone + S-Adenosyl-L-methionine <=> 2-Polyprenyl-3-methyl-6-methoxy-1,4-benzoquinone + S-Adenosyl-L-homocysteine (R08774). Catalysed by demethylmenaquinone methyltransferase / 2-methoxy-6-polyprenyl-1,4-benzoquinol methylase: ubiE.
2-Polyprenyl-3-methyl-6-methoxy-1,4-benzoquinone <=> 2-Polyprenyl-3-methyl-5-hydroxy-6-methoxy-1,4-benzoquinone. 2-Polyprenyl-3-methyl-6-methoxy-1,4-benzoquinone + Reduced acceptor + Oxygen <=> 2-Polyprenyl-3-methyl-5-hydroxy-6-methoxy-1,4-benzoquinone + Acceptor + H2O (R08775, EC 1.14.13.-). Catalysed by 3-demethoxyubiquinol 3-hydroxylase: coq7.
D-Fructose 1,6-bisphosphate <=> Glycerone phosphate + D-Glyceraldehyde 3-phosphate (R01068, EC 4.1.2.13). Catalysed by fructose-bisphosphate aldolase, class I: fbaB (WCLE_008790).
D-Glyceraldehyde 3-phosphate <=> Glycerone phosphate (R01015, EC 5.3.1.1). Catalysed by triosephosphate isomerase (TIM): tpiA (WCLE_005750).
D-Glyceraldehyde 3-phosphate <=> 3-Phospho-D-glyceroyl phosphate. D-Glyceraldehyde 3-phosphate + Orthophosphate + NAD+ <=> 3-Phospho-D-glyceroyl phosphate + NADH + H+ (R01061, EC 1.2.1.12). Catalysed by glyceraldehyde 3-phosphate dehydrogenase (phosphorylating): gap (WCLE_003940).
D-Glyceraldehyde 3-phosphate + D-Fructose 6-phosphate <=> D-Erythrose 4-phosphate + D-Xylulose 5-phosphate. D-Fructose 6-phosphate + D-Glyceraldehyde 3-phosphate <=> D-Erythrose 4-phosphate + D-Xylulose 5-phosphate (R01067, EC 2.2.1.1). Catalysed by transketolase: tkt (WCLE_007140).
D-Glyceraldehyde 3-phosphate + Sedoheptulose 7-phosphate <=> D-Xylulose 5-phosphate + D-Ribose 5-phosphate. Sedoheptulose 7-phosphate + D-Glyceraldehyde 3-phosphate <=> D-Ribose 5-phosphate + D-Xylulose 5-phosphate (R01641, EC 2.2.1.1). Catalysed by transketolase: tkt.
D-Ribose 5-phosphate <=> 5-Phospho-alpha-D-ribose 1-diphosphate. ATP + D-Ribose 5-phosphate <=> AMP + 5-Phospho-alpha-D-ribose 1-diphosphate (R01049, EC 2.7.6.1). Catalysed by ribose-phosphate pyrophosphokinase: prsA (WCLE_010500).
D-Glyceraldehyde 3-phosphate + Sedoheptulose 7-phosphate <=> D-Erythrose 4-phosphate + D-Fructose 6-phosphate. Sedoheptulose 7-phosphate + D-Glyceraldehyde 3-phosphate <=> D-Erythrose 4-phosphate + D-Fructose 6-phosphate (R08575, EC 2.2.1.2). Catalysed by transaldolase: tal (WCLE_005990).
D-Fructose 6-phosphate <=> D-Fructose 1,6-bisphosphate. D-Fructose 1,6-bisphosphate + H2O <=> D-Fructose 6-phosphate + Orthophosphate (R00762, EC 3.1.3.11). Catalysed by fructose-1,6-bisphosphatase II: glpX (WCLE_003290).
2-Oxoadipate <=> Glutaryl-CoA. 2-Oxoadipate + CoA + NAD+ <=> Glutaryl-CoA + CO2 + NADH + H+ (R01933, EC 1.2.1.-). Catalysed by dihydrolipoyl dehydrogenase: lpd; 2-oxoglutarate dehydrogenase E2 component (dihydrolipoamide succinyltransferase): sucB.
Propanoyl-CoA <=> (S)-Methylmalonyl-CoA. ATP + Propanoyl-CoA + HCO3- <=> ADP + Orthophosphate + (S)-Methylmalonyl-CoA (R01859, EC 6.4.1.3). Catalysed by propionyl-CoA carboxylase alpha subunit: pccA (WCLE_005660); propionyl-CoA carboxylase beta subunit: pccB (WCLE_003700).
Isocitrate <=> Oxalosuccinate. Isocitrate + NADP+ <=> Oxalosuccinate + NADPH + H+ (R01899, EC 1.1.1.42). Catalysed by isocitrate dehydrogenase: icd (WCLE_001150).
Oxalosuccinate <=> 2-Oxoglutarate. Oxalosuccinate <=> 2-Oxoglutarate + CO2 (R00268, EC 1.1.1.42). Catalysed by isocitrate dehydrogenase: icd.
(S)-Malate <=> Fumarate. (S)-Malate <=> Fumarate + H2O (R01082, EC 4.2.1.2). Catalysed by fumarate hydratase, class II: fumC (WCLE_005970).
1D-myo-Inositol 3-phosphate <=> myo-Inositol. 1D-myo-Inositol 3-phosphate + H2O <=> myo-Inositol + Orthophosphate (R01187, EC 3.1.3.25). Catalysed by myo-inositol-1(or 4)-monophosphatase: suhB (WCLE_008980).
Succinate <=> Succinyl-CoA. ATP + Succinate + CoA <=> ADP + Orthophosphate + Succinyl-CoA (R00405, EC 6.2.1.5). Catalysed by succinyl-CoA synthetase alpha subunit: sucD (WCLE_005100); succinyl-CoA synthetase beta subunit: sucC (WCLE_005090).
Succinate <=> Fumarate. Quinone + Succinate <=> Hydroquinone + Fumarate (R02164, EC 1.3.5.1). Catalysed by succinate dehydrogenase flavoprotein subunit: sdhA (WCLE_001240); succinate dehydrogenase iron-sulfur subunit: sdhB (WCLE_00480); succinate dehydrogenase cytochrome b subunit: sdhC (WCLE_003550); succinate dehydrogenase membrane anchor subunit: sdhD (WCLE_003540).
Fe-coproporphyrin III <=> Coproporphyrin III. Fe-coproporphyrin III + 2 H+ <=> Coproporphyrin III + Fe2+ (R11329, EC 4.99.1.9). Catalysed by protoporphyrin/coproporphyrin ferrochelatase: hemH.
Aminofructose 6-phosphate <=> Iminoerythrose 4-phosphate. Aminofructose 6-phosphate + D-Ribose 5-phosphate <=> Iminoerythrose 4-phosphate + Sedoheptulose 7-phosphate (R06590, EC 2.2.1.1). Catalysed by transketolase: tkt.
AMP <=> ADP. ATP + AMP <=> 2 ADP (R00127, EC 2.7.4.3). Catalysed by adenylate kinase: adk (WCLE_002210).
IMP <=> 1-(5'-Phosphoribosyl)-5-formamido-4-imidazolecarboxamide. IMP + H2O <=> 1-(5'-Phosphoribosyl)-5-formamido-4-imidazolecarboxamide (R01127, EC 3.5.4.10). Catalysed by phosphoribosylaminoimidazolecarboxamide formyltransferase / IMP cyclohydrolase: purH (WCLE_010080).
IMP <=> Xanthosine 5'-phosphate. IMP + NAD+ + H2O <=> Xanthosine 5'-phosphate + NADH + H+ (R01130, EC 1.1.1.205). Catalysed by IMP dehydrogenase: guaB (WCLE_00550).
Xanthosine 5'-phosphate <=> Xanthosine. Xanthosine 5'-phosphate + H2O <=> Xanthosine + Orthophosphate (R02719, EC 3.1.3.5). Catalysed by 5'/3'-nucleotidase: surE (WCLE_005210).
5-Phosphoribosylamine <=> 5-Phospho-alpha-D-ribose 1-diphosphate. 5-Phosphoribosylamine + Diphosphate + L-Glutamate <=> L-Glutamine + 5-Phospho-alpha-D-ribose 1-diphosphate + H2O (R01072, EC 2.4.2.14). Catalysed by amidophosphoribosyltransferase: purF (WCLE_011790).
Apo-[acyl-carrier protein] <=> Acyl-carrier protein. CoA + Apo-[acyl-carrier protein] <=> Adenosine 3',5'-bisphosphate + Acyl-carrier protein (R01625, EC 2.7.8.7). Catalysed by holo-[acyl-carrier protein] synthase: acpS (WCLE_012110).
N-Acetylornithine <=> N-Acetyl-L-glutamate 5-semialdehyde. N-Acetylornithine + 2-Oxoglutarate <=> N-Acetyl-L-glutamate 5-semialdehyde + L-Glutamate (R02283, EC 2.6.1.11). Catalysed by acetylornithine/N-succinyldiaminopimelate aminotransferase: argD (WCLE_004260), argD (WCLE_009450).
5-Phosphoribosylamine <=> 5'-Phosphoribosylglycinamide. ATP + 5-Phosphoribosylamine + Glycine <=> ADP + Orthophosphate + 5'-Phosphoribosylglycinamide (R04144, EC 6.3.4.13). Catalysed by phosphoribosylamine---glycine ligase: purD (WCLE_012010).
5'-Phosphoribosylglycinamide <=> 5'-Phosphoribosyl-N-formylglycinamide. 10-Formyltetrahydrofolate + 5'-Phosphoribosylglycinamide <=> Tetrahydrofolate + 5'-Phosphoribosyl-N-formylglycinamide (R04325, EC 2.1.2.2). Catalysed by phosphoribosylglycinamide formyltransferase 1: purN (WCLE_011850).
5'-Phosphoribosyl-N-formylglycinamide <=> 2-(Formamido)-N1-(5'-phosphoribosyl)acetamidine. ATP + 5'-Phosphoribosyl-N-formylglycinamide + L-Glutamine + H2O <=> ADP + Orthophosphate + 2-(Formamido)-N1-(5'-phosphoribosyl)acetamidine + L-Glutamate (R04463, EC 6.3.5.3). Catalysed by phosphoribosylformylglycinamidine synthase subunit PurQ / glutaminase: purL; phosphoribosylformylglycinamidine synthase subunit PurSL: purL (WCLE_003630).
2-(Formamido)-N1-(5'-phosphoribosyl)acetamidine <=> Aminoimidazole ribotide. ATP + 2-(Formamido)-N1-(5'-phosphoribosyl)acetamidine <=> ADP + Orthophosphate + Aminoimidazole ribotide (R04208, EC 6.3.3.1). Catalysed by phosphoribosylformylglycinamidine cyclo-ligase: purM (WCLE_006560).
Aminoimidazole ribotide <=> 5-Carboxyamino-1-(5-phospho-D-ribosyl)imidazole. ATP + Aminoimidazole ribotide + HCO3- <=> ADP + Orthophosphate + 5-Carboxyamino-1-(5-phospho-D-ribosyl)imidazole (R07404, EC 6.3.4.18). Catalysed by 5-(carboxyamino)imidazole ribonucleotide synthase: purK (WCLE_008570).
5-Carboxyamino-1-(5-phospho-D-ribosyl)imidazole <=> 1-(5-Phospho-D-ribosyl)-5-amino-4-imidazolecarboxylate (R07405, EC 5.4.99.18). Catalysed by 5-(carboxyamino)imidazole ribonucleotide mutase: purE (WCLE_009350).
1-(5-Phospho-D-ribosyl)-5-amino-4-imidazolecarboxylate <=> 1-(5'-Phosphoribosyl)-5-amino-4-(N-succinocarboxamide)-imidazole. ATP + 1-(5-Phospho-D-ribosyl)-5-amino-4-imidazolecarboxylate + L-Aspartate <=> ADP + Orthophosphate + 1-(5'-Phosphoribosyl)-5-amino-4-(N-succinocarboxamide)-imidazole (R04591, EC 6.3.2.6). Catalysed by phosphoribosylaminoimidazole-succinocarboxamide synthase: purC (WCLE_006570).
1-(5'-Phosphoribosyl)-5-amino-4-imidazolecarboxamide <=> 1-(5'-Phosphoribosyl)-5-formamido-4-imidazolecarboxamide. 10-Formyltetrahydrofolate + 1-(5'-Phosphoribosyl)-5-amino-4-imidazolecarboxamide <=> Tetrahydrofolate + 1-(5'-Phosphoribosyl)-5-formamido-4-imidazolecarboxamide (R04560, EC 2.1.2.3). Catalysed by phosphoribosylaminoimidazolecarboxamide formyltransferase / IMP cyclohydrolase: purH.
2-Octaprenyl-6-methoxy-1,4-benzoquinone <=> 2-Octaprenyl-3-methyl-6-methoxy-1,4-benzoquinone. 2-Octaprenyl-6-methoxy-1,4-benzoquinone + S-Adenosyl-L-methionine <=> 2-Octaprenyl-3-methyl-6-methoxy-1,4-benzoquinone + S-Adenosyl-L-homocysteine (R04990). Catalysed by demethylmenaquinone methyltransferase / 2-methoxy-6-polyprenyl-1,4-benzoquinol methylase: ubiE.
2-Octaprenyl-3-methyl-5-hydroxy-6-methoxy-1,4-benzoquinone <=> Ubiquinone-8. 2-Octaprenyl-3-methyl-5-hydroxy-6-methoxy-1,4-benzoquinone + S-Adenosyl-L-methionine <=> Ubiquinone-8 + S-Adenosyl-L-homocysteine (R05614, EC 2.1.1.64). Catalysed by 2-polyprenyl-6-hydroxyphenyl methylase / 3-demethylubiquinone-9 3-methyltransferase: ubiG.
Enzyme N6-(dihydrolipoyl)lysine + NAD+ <=> Enzyme N6-(lipoyl)lysine + NADH + H+ (R07618, EC 1.8.1.4). Catalysed by dihydrolipoyl dehydrogenase: lpd.

## Other genes on the map
ppdK (WCLE_003350): pyruvate phosphate dikinase [K01006; EC 2.7.9.1]
plsX (WCLE_003810): glycerol-3-phosphate acyltransferase [K03621; EC 2.3.1.274]
